# Metabolic pathways - Bacillus subtilis subsp. subtilis JH642 (part 6 of 8)
KEGG pathway bsul01100
Organism: Bacillus subtilis subsp. subtilis JH642 (Prokaryotes > Bacteria > Bacilli > Bacillus)
Projected from a reference pathway through KEGG orthologs, so not all of it need apply to this organism.

Further reactions
- Acetaldehyde <=> Acetate. Acetaldehyde + NAD+ + H2O <=> Acetate + NADH + H+ (R00710, EC 1.2.1.3). Catalysed by aldehyde dehydrogenase (NAD+): dhaS, ywdH, aldY, aldX.
- Acetyl phosphate <=> Acetate. Acetyl phosphate + H2O <=> Acetate + Orthophosphate (R00317, EC 3.6.1.7). Catalysed by acylphosphatase: yflL (BSUA_00839).
- Pyruvate <=> Acetyl-CoA. Pyruvate + CoA + NAD+ <=> Acetyl-CoA + CO2 + NADH + H+ (R00209, EC 1.2.1.104). Catalysed by pyruvate dehydrogenase E1 component subunit alpha: pdhA (BSUA_01586); pyruvate dehydrogenase E1 component subunit beta: pdhB (BSUA_01587); dihydrolipoyl dehydrogenase: acoL, pdhD, lpdV; pyruvate dehydrogenase E2 component (dihydrolipoyllysine-residue acetyltransferase): acoC (BSUA_00883), pdhC (BSUA_01588).
- Pyruvate <=> (S)-Lactate. (S)-Lactate + NAD+ <=> Pyruvate + NADH + H+ (R00703, EC 1.1.1.27). Catalysed by L-lactate dehydrogenase: ldh (BSUA_00354).
- Pyruvate <=> L-Cysteine. L-Cysteine + H2O <=> Hydrogen sulfide + Pyruvate + Ammonia (R00782, EC 4.4.1.1, 4.4.1.13). Catalysed by cysteine-S-conjugate beta-lyase: metC; cysteine-S-conjugate beta-lyase: patB; cystathionine gamma-lyase / homocysteine desulfhydrase: mccB.
- L-Cystine <=> Thiocysteine. L-Cystine + H2O <=> Pyruvate + Ammonia + Thiocysteine (R02408, EC 4.4.1.1, 4.4.1.13). Catalysed by cysteine-S-conjugate beta-lyase: metC; cysteine-S-conjugate beta-lyase: patB; cystathionine gamma-lyase / homocysteine desulfhydrase: mccB.
- L-Cysteate <=> 3-Sulfopyruvate. L-Cysteate + 2-Oxoglutarate <=> 3-Sulfopyruvate + L-Glutamate (R02433, EC 2.6.1.1). Catalysed by aspartate aminotransferase: aspB; aspartate aminotransferase: yhdR.
- Pyruvate <=> D-Alanine. D-Alanine + 2-Oxoglutarate <=> Pyruvate + D-Glutamate (R01148, EC 2.6.1.21). Catalysed by D-alanine transaminase: dat.
- D-Alanine <=> D-Alanyl-D-alanine. ATP + 2 D-Alanine <=> ADP + Orthophosphate + D-Alanyl-D-alanine (R01150, EC 6.3.2.4). Catalysed by D-alanine-D-alanine ligase: ddl (BSUA_00499).
- D-Alanine <=> O-D-Alanyl-poly(ribitol phosphate). ATP + D-Alanine + Poly(ribitol phosphate) <=> AMP + Diphosphate + O-D-Alanyl-poly(ribitol phosphate) (R02718, EC 6.1.1.13). Catalysed by D-alanine--poly(phosphoribitol) ligase subunit 1: dltA (BSUA_04089); D-alanine--poly(phosphoribitol) ligase subunit 2: dltC (BSUA_04091).
- Pyruvate <=> D-Alanine. D-Amino acid + Pyruvate <=> 2-Oxo acid + D-Alanine (R01344, EC 2.6.1.21). Catalysed by D-alanine transaminase: dat.
- L-Cysteine <=> D-Cysteine (R00903, EC 5.1.1.10). Catalysed by amino-acid racemase: racX.
- 3-Sulfinylpyruvate <=> 3-Sulfino-L-alanine. 3-Sulfino-L-alanine + 2-Oxoglutarate <=> 3-Sulfinylpyruvate + L-Glutamate (R02619, EC 2.6.1.1). Catalysed by aspartate aminotransferase: aspB; aspartate aminotransferase: yhdR.
- 3-Sulfino-L-alanine <=> L-Cysteine. L-Cysteine + Oxygen <=> 3-Sulfino-L-alanine (R00893, EC 1.13.11.20). Catalysed by cysteine dioxygenase: cdoA (BSUA_03328).
- L-Cysteine + [Enzyme]-cysteine <=> [Enzyme]-S-sulfanylcysteine. [Enzyme]-cysteine + L-Cysteine <=> [Enzyme]-S-sulfanylcysteine + L-Alanine (R07460, EC 2.8.1.7). Catalysed by cysteine desulfurase: yrvO (BSUA_02935), nifS (BSUA_02974), iscS (BSUA_03149).
- Taurine <=> Sulfoacetaldehyde. Taurine + Pyruvate <=> Sulfoacetaldehyde + L-Alanine (R05652, EC 2.6.1.77). Catalysed by taurine-pyruvate aminotransferase: yhxA (BSUA_01021).
- Mercaptopyruvate <=> L-Cysteine. L-Cysteine + 2-Oxoglutarate <=> Mercaptopyruvate + Glutamate (R00896, EC 2.6.1.1). Catalysed by aspartate aminotransferase: aspB; aspartate aminotransferase: yhdR.
- Phosphoenolpyruvate <=> Pyruvate. Nucleoside triphosphate + Pyruvate <=> NDP + Phosphoenolpyruvate (R02320, EC 2.7.1.40). Catalysed by pyruvate kinase: pyk.
- Oxaloacetate <=> L-Aspartate. L-Aspartate + H2O + Oxygen <=> Oxaloacetate + Ammonia + Hydrogen peroxide (R00357, EC 1.4.3.16, 1.4.3.2). Catalysed by L-aspartate oxidase: nadB; L-amino-acid oxidase: yobN.
- 2-Oxoglutarate <=> Succinyl-CoA. 2-Oxoglutarate + CoA + NAD+ <=> Succinyl-CoA + CO2 + NADH + H+ (R08549, EC 1.2.1.105). Catalysed by 2-oxoglutarate dehydrogenase E1 component: odhA; dihydrolipoyl dehydrogenase: acoL, pdhD, lpdV; 2-oxoglutarate dehydrogenase E2 component (dihydrolipoamide succinyltransferase): odhB.
- D-Glutamate <=> D-Glutamine. D-Glutamine + H2O <=> D-Glutamate + Ammonia (R01579, EC 3.5.1.2). Catalysed by glutaminase: glsA, glsB; phosphoribosylformylglycinamidine synthase subunit PurQ / glutaminase: purQ.
- L-Glutamine <=> D-Glutamine (R00579, EC 5.1.1.10). Catalysed by amino-acid racemase: racX.
- 2-Hydroxy-6-oxoocta-2,4,7-trienoate <=> 3-Vinylcatechol. 3-Vinylcatechol + Oxygen <=> 2-Hydroxy-6-oxoocta-2,4,7-trienoate (R05404, EC 1.13.11.2). Catalysed by catechol 2,3-dioxygenase: catE.
- 2-Methylpropanoyl-CoA <=> 2-Methylprop-2-enoyl-CoA. 2-Methylpropanoyl-CoA + Acceptor <=> 2-Methylprop-2-enoyl-CoA + Reduced acceptor (R02661, EC 1.3.8.1). Catalysed by butyryl-CoA dehydrogenase: acdA.
- (S)-3-Hydroxyisobutyrate <=> (S)-Methylmalonate semialdehyde. (S)-3-Hydroxyisobutyrate + NAD+ <=> (S)-Methylmalonate semialdehyde + NADH + H+ (R05066, EC 1.1.1.31). Catalysed by 3-hydroxyisobutyrate dehydrogenase: ykwC (BSUA_01521).
- (S)-Methylmalonate semialdehyde <=> Propanoyl-CoA. (S)-Methylmalonate semialdehyde + CoA + NAD+ <=> Propanoyl-CoA + CO2 + NADH + H+ (R00935, EC 1.2.1.27). Catalysed by malonate-semialdehyde dehydrogenase (acetylating) / methylmalonate-semialdehyde dehydrogenase: mmsA.
- (S)-Methylmalonate semialdehyde <=> Methylmalonate. (S)-Methylmalonate semialdehyde + NAD+ + H2O <=> Methylmalonate + NADH + H+ (R03869, EC 1.2.1.3). Catalysed by aldehyde dehydrogenase (NAD+): dhaS, ywdH, aldY, aldX.
- (S)-Methylmalonate semialdehyde <=> L-3-Aminoisobutanoate. L-3-Aminoisobutanoate + 2-Oxoglutarate <=> (S)-Methylmalonate semialdehyde + L-Glutamate (R04188, EC 2.6.1.22). Catalysed by 4-aminobutyrate aminotransferase / (S)-3-amino-2-methylpropionate transaminase / 5-aminovalerate transaminase: gabT.
- 2-Methylpropanoyl-CoA <=> [Dihydrolipoyllysine-residue (2-methylpropanoyl)transferase] S-(2-methylpropanoyl)dihydrolipoyllysine. 2-Methylpropanoyl-CoA + Enzyme N6-(dihydrolipoyl)lysine <=> CoA + [Dihydrolipoyllysine-residue (2-methylpropanoyl)transferase] S-(2-methylpropanoyl)dihydrolipoyllysine (R02662, EC 2.3.1.168). Catalysed by 2-oxoisovalerate dehydrogenase E2 component (dihydrolipoyl transacylase): bkdB.
- D-Phenylalanine <=> Phenylpyruvate. D-Phenylalanine + 2-Oxoglutarate <=> Phenylpyruvate + D-Glutamate (R01582, EC 2.6.1.21). Catalysed by D-alanine transaminase: dat.
- L-Phenylalanine <=> Phenylpyruvate. L-Phenylalanine + H2O + Oxygen <=> Phenylpyruvate + Ammonia + Hydrogen peroxide (R00689, EC 1.4.3.2). Catalysed by L-amino-acid oxidase: yobN.
- 4-Hydroxyphenylacetate <=> 3,4-Dihydroxyphenylacetate. 4-Hydroxyphenylacetate + Oxygen + NADH + H+ <=> 3,4-Dihydroxyphenylacetate + NAD+ + H2O (R02698, EC 1.14.14.9). Catalysed by 4-hydroxyphenylacetate 3-monooxygenase: yoaI (BSUA_02002).
- 4-Hydroxy-3-methoxy-benzaldehyde <=> Vanillate. 4-Hydroxy-3-methoxy-benzaldehyde + NAD+ + H2O <=> Vanillate + NADH + H+ (R05699, EC 1.2.1.67). Catalysed by vanillin dehydrogenase: yfmT (BSUA_00809).
- Itaconate <=> Itaconyl-CoA. ATP + Itaconate + CoA <=> ADP + Orthophosphate + Itaconyl-CoA (R02404, EC 6.2.1.5). Catalysed by succinyl-CoA synthetase alpha subunit: sucD; succinyl-CoA synthetase beta subunit: sucC.
- Glycerone phosphate <=> Methylglyoxal. Glycerone phosphate <=> Methylglyoxal + Orthophosphate (R01016, EC 4.2.3.3). Catalysed by methylglyoxal synthase: mgsA (BSUA_02415).
- Glycerone phosphate <=> 2-Deoxy-5-keto-D-gluconic acid 6-phosphate. 2-Deoxy-5-keto-D-gluconic acid 6-phosphate <=> 3-Oxopropanoate + Glycerone phosphate (R05378, EC 4.1.2.29). Catalysed by 6-phospho-5-dehydro-2-deoxy-D-gluconate aldolase: iolJ (BSUA_04209).
- 2-Deoxy-5-keto-D-gluconic acid 6-phosphate <=> 2-Deoxy-5-keto-D-gluconic acid. 2-Deoxy-5-keto-D-gluconic acid + ATP <=> 2-Deoxy-5-keto-D-gluconic acid 6-phosphate + ADP (R05661, EC 2.7.1.92). Catalysed by 5-dehydro-2-deoxygluconokinase: iolC (BSUA_04216).
- D-Ribulose 5-phosphate <=> D-Ribulose. ATP + D-Ribulose <=> ADP + D-Ribulose 5-phosphate (R01526, EC 2.7.1.16). Catalysed by L-ribulokinase: araB (BSUA_03067).
- GTP <=> Guanosine 3'-diphosphate 5'-triphosphate. ATP + GTP <=> AMP + Guanosine 3'-diphosphate 5'-triphosphate (R00429, EC 2.7.6.5). Catalysed by GTP diphosphokinase / guanosine-3',5'-bis(diphosphate) 3'-diphosphatase: relA (BSUA_02944); GTP pyrophosphokinase: yjbM (BSUA_01262), ywaC (BSUA_04086).
- Guanosine 3',5'-bis(diphosphate) <=> GDP. Guanosine 3',5'-bis(diphosphate) + H2O <=> GDP + Diphosphate (R00336, EC 3.1.7.2). Catalysed by GTP diphosphokinase / guanosine-3',5'-bis(diphosphate) 3'-diphosphatase: relA.
- GDP <=> GTP. GTP + Pyruvate <=> GDP + Phosphoenolpyruvate (R00430, EC 2.7.1.40). Catalysed by pyruvate kinase: pyk.
- Guanine <=> GMP. GMP + Diphosphate <=> Guanine + 5-Phospho-alpha-D-ribose 1-diphosphate (R01229, EC 2.4.2.22, 2.4.2.8). Catalysed by hypoxanthine phosphoribosyltransferase: hprT (BSUA_00081); xanthine phosphoribosyltransferase: xpt (BSUA_02373).
- Xanthine <=> Xanthosine 5'-phosphate. Xanthosine 5'-phosphate + Diphosphate <=> Xanthine + 5-Phospho-alpha-D-ribose 1-diphosphate (R02142, EC 2.4.2.22, 2.4.2.8). Catalysed by hypoxanthine phosphoribosyltransferase: hprT; xanthine phosphoribosyltransferase: xpt.
- Xanthosine 5'-phosphate <=> Xanthosine. Xanthosine 5'-phosphate + H2O <=> Xanthosine + Orthophosphate (R02719, EC 3.1.3.5). Catalysed by 5'-nucleotidase: yunD; 2',3'-cyclic-nucleotide 2'-phosphodiesterase / 3'-nucleotidase / 5'-nucleotidase: yfkN.
- Xanthosine <=> Xanthine. Xanthosine + Orthophosphate <=> Xanthine + alpha-D-Ribose 1-phosphate (R02297, EC 2.4.2.1). Catalysed by purine-nucleoside phosphorylase: pupG; purine-nucleoside phosphorylase: deoD.
- dGTP <=> dGMP. dGTP + H2O <=> dGMP + Diphosphate (R01855, EC 3.6.1.-). Catalysed by XTP/dITP diphosphohydrolase: ysnA (BSUA_03024).
- Deoxyguanosine <=> dGMP. ATP + Deoxyguanosine <=> ADP + dGMP (R01967, EC 2.7.1.113). Catalysed by deoxyguanosine kinase: dgk (BSUA_00021).
- Deoxyguanosine <=> dGMP. dGMP + H2O <=> Deoxyguanosine + Orthophosphate (R01968, EC 3.1.3.5). Catalysed by 5'-nucleotidase: yunD; 2',3'-cyclic-nucleotide 2'-phosphodiesterase / 3'-nucleotidase / 5'-nucleotidase: yfkN.
- Deoxyguanosine <=> Guanine. Deoxyguanosine + Orthophosphate <=> Guanine + 2-Deoxy-D-ribose 1-phosphate (R01969, EC 2.4.2.1). Catalysed by purine-nucleoside phosphorylase: pupG; purine-nucleoside phosphorylase: deoD.
- Dihydrofolate <=> Folate. Dihydrofolate + NAD+ <=> Folate + NADH + H+ (R02235, EC 1.5.1.3). Catalysed by dihydrofolate reductase: dfrA.
- Folate <=> Tetrahydrofolate. Tetrahydrofolate + 2 NAD+ <=> Folate + 2 NADH + 2 H+ (R00937, EC 1.5.1.3). Catalysed by dihydrofolate reductase: dfrA.
- Tetrahydrofolate <=> 10-Formyltetrahydrofolate. 10-Formyltetrahydrofolate + H2O <=> Formate + Tetrahydrofolate (R00944, EC 3.5.1.10). Catalysed by formyltetrahydrofolate deformylase: purU (BSUA_01428).
- Folinic acid <=> 5,10-Methenyltetrahydrofolate. ATP + Folinic acid + H+ <=> ADP + Orthophosphate + 5,10-Methenyltetrahydrofolate (R02301, EC 6.3.3.2). Catalysed by 5-formyltetrahydrofolate cyclo-ligase: yqgN (BSUA_02666).
- Tetrahydrofolate <=> 10-Formyltetrahydrofolate. L-Methionyl-tRNA + 10-Formyltetrahydrofolate <=> Tetrahydrofolate + N-Formylmethionyl-tRNA (R03940, EC 2.1.2.9). Catalysed by methionyl-tRNA formyltransferase: fmt (BSUA_01704).
- Tetrahydrofolate <=> 5,10-Methenyltetrahydrofolate. 5'-Phosphoribosylglycinamide + 5,10-Methenyltetrahydrofolate + H2O <=> 5'-Phosphoribosyl-N-formylglycinamide + Tetrahydrofolate (R04326, EC 2.1.2.2). Catalysed by phosphoribosylglycinamide formyltransferase 1: purN.
- Folate <=> Tetrahydrofolate. Tetrahydrofolate + 2 NADP+ <=> Folate + 2 NADPH + 2 H+ (R00940, EC 1.5.1.3). Catalysed by dihydrofolate reductase: dfrA.
- Dihydrofolate <=> Folate. Dihydrofolate + NADP+ <=> Folate + NADPH + H+ (R02236, EC 1.5.1.3). Catalysed by dihydrofolate reductase: dfrA.
- L-Methionine <=> 4-Methylthio-2-oxobutanoic acid. L-Methionine + H2O + Oxygen <=> 4-Methylthio-2-oxobutanoic acid + Ammonia + Hydrogen peroxide (R00648, EC 1.4.3.2). Catalysed by L-amino-acid oxidase: yobN.
- Adenosine <=> Adenine. Adenosine + Orthophosphate <=> Adenine + alpha-D-Ribose 1-phosphate (R01561, EC 2.4.2.1). Catalysed by purine-nucleoside phosphorylase: pupG; purine-nucleoside phosphorylase: deoD; purine-nucleoside/S-methyl-5'-thioadenosine phosphorylase / adenosine deaminase: ylmD.
- AMP <=> Adenine. AMP + Diphosphate <=> Adenine + 5-Phospho-alpha-D-ribose 1-diphosphate (R00190, EC 2.4.2.7). Catalysed by adenine phosphoribosyltransferase: apt (BSUA_02945).
- dATP <=> dADP. dATP + Pyruvate <=> dADP + Phosphoenolpyruvate (R01138, EC 2.7.1.40). Catalysed by pyruvate kinase: pyk.
- dADP <=> dAMP. ATP + dAMP <=> ADP + dADP (R01547, EC 2.7.4.3). Catalysed by adenylate kinase: adk.
- dAMP <=> Deoxyadenosine. dAMP + H2O <=> Deoxyadenosine + Orthophosphate (R02088, EC 3.1.3.5). Catalysed by 5'-nucleotidase: yunD; 2',3'-cyclic-nucleotide 2'-phosphodiesterase / 3'-nucleotidase / 5'-nucleotidase: yfkN.
- Deoxyadenosine <=> Adenine. Deoxyadenosine + Orthophosphate <=> Adenine + 2-Deoxy-D-ribose 1-phosphate (R02557, EC 2.4.2.1). Catalysed by purine-nucleoside phosphorylase: pupG; purine-nucleoside phosphorylase: deoD.
- dAMP <=> Deoxyadenosine. ATP + Deoxyadenosine <=> ADP + dAMP (R02089, EC 2.7.1.76). Catalysed by deoxyadenosine/deoxycytidine kinase: dck (BSUA_00020).
- Methanesulfonic acid <=> Sulfite. Methanesulfonic acid + Reduced FMN + Oxygen <=> FMN + Sulfite + H2O + Formaldehyde (R10206, EC 1.14.14.34, 1.14.14.5). Catalysed by alkanesulfonate monooxygenase: ssuD (BSUA_00980).
- L-Methionine <=> L-Methionine S-oxide. L-Methionine + Thioredoxin disulfide + H2O <=> L-Methionine S-oxide + Thioredoxin (R02025, EC 1.8.4.14). Catalysed by L-methionine (R)-S-oxide reductase: ytsP (BSUA_03154).
- Cob(I)yrinate a,c diamide <=> Adenosyl cobyrinate a,c diamide. Cob(I)yrinate a,c diamide + ATP <=> Adenosyl cobyrinate a,c diamide + Triphosphate (R05220, EC 2.5.1.17). Catalysed by cob(I)alamin adenosyltransferase: yvqK.
- 1-(5'-Phosphoribosyl)-5-amino-4-imidazolecarboxamide <=> 5-Amino-4-imidazolecarboxyamide. 1-(5'-Phosphoribosyl)-5-amino-4-imidazolecarboxamide + Diphosphate <=> 5-Amino-4-imidazolecarboxyamide + 5-Phospho-alpha-D-ribose 1-diphosphate (R04378, EC 2.4.2.7). Catalysed by adenine phosphoribosyltransferase: apt.
- Hypoxanthine <=> Adenine. Adenine + H2O <=> Hypoxanthine + Ammonia (R01244, EC 3.5.4.2). Catalysed by adenine deaminase: yerA (BSUA_00726), adeC (BSUA_01579).
- Hypoxanthine <=> Deoxyinosine. Deoxyinosine + Orthophosphate <=> Hypoxanthine + 2-Deoxy-D-ribose 1-phosphate (R02748, EC 2.4.2.1). Catalysed by purine-nucleoside phosphorylase: pupG; purine-nucleoside phosphorylase: deoD.
- IMP <=> Hypoxanthine. IMP + Diphosphate <=> Hypoxanthine + 5-Phospho-alpha-D-ribose 1-diphosphate (R01132, EC 2.4.2.8). Catalysed by hypoxanthine phosphoribosyltransferase: hprT.
- IMP <=> GMP. IMP + Ammonia + NADP+ <=> GMP + NADPH + H+ (R01134, EC 1.7.1.7). Catalysed by GMP reductase: guaC (BSUA_03431).
- Dimethylallyl diphosphate <=> tRNA containing 6-isopentenyladenosine. Dimethylallyl diphosphate + tRNA adenine <=> Diphosphate + tRNA containing 6-isopentenyladenosine (R01122, EC 2.5.1.75). Catalysed by tRNA dimethylallyltransferase: miaA (BSUA_01864).
- 3-Methyl-2-oxobutanoic acid <=> L-Valine. L-Valine + H2O + NAD+ <=> 3-Methyl-2-oxobutanoic acid + Ammonia + NADH + H+ (R01434, EC 1.4.1.9). Catalysed by leucine dehydrogenase: bcd (BSUA_02582).
- 3-Methyl-2-oxobutanoic acid <=> [Dihydrolipoyllysine-residue (2-methylpropanoyl)transferase] S-(2-methylpropanoyl)dihydrolipoyllysine. 3-Methyl-2-oxobutanoic acid + Enzyme N6-(lipoyl)lysine <=> [Dihydrolipoyllysine-residue (2-methylpropanoyl)transferase] S-(2-methylpropanoyl)dihydrolipoyllysine + CO2 (R01701, EC 1.2.4.4). Catalysed by 2-oxoisovalerate dehydrogenase E1 component subunit alpha: bkdAA; 2-oxoisovalerate dehydrogenase E1 component subunit beta: bkdAB.
- 2-Oxobutanoate <=> 2-(alpha-Hydroxypropyl)thiamine diphosphate. 2-Oxobutanoate + Thiamin diphosphate <=> 2-(alpha-Hydroxypropyl)thiamine diphosphate + CO2 (R10996, EC 1.2.4.4). Catalysed by 2-oxoisovalerate dehydrogenase E1 component subunit alpha: bkdAA; 2-oxoisovalerate dehydrogenase E1 component subunit beta: bkdAB.
- 2-(alpha-Hydroxypropyl)thiamine diphosphate <=> Enzyme N6-(S-propyldihydrolipoyl)lysine. 2-(alpha-Hydroxypropyl)thiamine diphosphate + Enzyme N6-(lipoyl)lysine <=> Enzyme N6-(S-propyldihydrolipoyl)lysine + Thiamin diphosphate (R10997, EC 1.2.4.4). Catalysed by 2-oxoisovalerate dehydrogenase E1 component subunit alpha: bkdAA; 2-oxoisovalerate dehydrogenase E1 component subunit beta: bkdAB.
- (S)-3-Methyl-2-oxopentanoic acid <=> L-Isoleucine. L-Isoleucine + NAD+ + H2O <=> (S)-3-Methyl-2-oxopentanoic acid + Ammonia + NADH + H+ (R02196, EC 1.4.1.9). Catalysed by leucine dehydrogenase: bcd.
- (S)-3-Methyl-2-oxopentanoic acid <=> [Dihydrolipoyllysine-residue (2-methylpropanoyl)transferase] S-(2-methylbutanoyl)dihydrolipoyllysine. (S)-3-Methyl-2-oxopentanoic acid + Enzyme N6-(lipoyl)lysine <=> [Dihydrolipoyllysine-residue (2-methylpropanoyl)transferase] S-(2-methylbutanoyl)dihydrolipoyllysine + CO2 (R04225, EC 1.2.4.4). Catalysed by 2-oxoisovalerate dehydrogenase E1 component subunit alpha: bkdAA; 2-oxoisovalerate dehydrogenase E1 component subunit beta: bkdAB.
- (S)-2-Methylbutanoyl-CoA <=> [Dihydrolipoyllysine-residue (2-methylpropanoyl)transferase] S-(2-methylbutanoyl)dihydrolipoyllysine. (S)-2-Methylbutanoyl-CoA + Enzyme N6-(dihydrolipoyl)lysine <=> CoA + [Dihydrolipoyllysine-residue (2-methylpropanoyl)transferase] S-(2-methylbutanoyl)dihydrolipoyllysine (R03174, EC 2.3.1.168). Catalysed by 2-oxoisovalerate dehydrogenase E2 component (dihydrolipoyl transacylase): bkdB.
- alpha-D-Glucose <=> D-Fructose (R00878, EC 5.3.1.5). Catalysed by xylose isomerase: xylA (BSUA_01892).
- D-Fructose <=> D-Fructose 6-phosphate. ATP + D-Fructose <=> ADP + D-Fructose 6-phosphate (R00760, EC 2.7.1.4). Catalysed by fructokinase: gmuE (BSUA_00644), ydjE (BSUA_00684).
- D-Fructose 1-phosphate <=> Glycerone phosphate. D-Fructose 1-phosphate <=> Glycerone phosphate + D-Glyceraldehyde (R02568, EC 4.1.2.13). Catalysed by fructose-bisphosphate aldolase, class II: fbaA.
- D-Fructose 1-phosphate <=> D-Fructose 1,6-bisphosphate. ATP + D-Fructose 1-phosphate <=> ADP + D-Fructose 1,6-bisphosphate (R13203, EC 2.7.1.56). Catalysed by 1-phosphofructokinase: fruK (BSUA_01566).
- D-Mannose <=> D-Mannose 6-phosphate. Protein N(pi)-phospho-L-histidine + D-Mannose <=> Protein histidine + D-Mannose 6-phosphate (R02630, EC 2.7.1.191). Catalysed by mannose PTS system EIIBCA component: manP (BSUA_01308).
- D-Fructose <=> D-Fructose 1-phosphate. Protein N(pi)-phospho-L-histidine + D-Fructose <=> Protein histidine + D-Fructose 1-phosphate (R03232, EC 2.7.1.202). Catalysed by fructose PTS system EIIBC or EIIC component: fruA (BSUA_01567).
- alpha-D-Glucose <=> beta-D-Glucose (R01602, EC 5.1.3.3). Catalysed by aldose 1-epimerase: galM.
- beta-D-Glucose <=> beta-D-Glucose 6-phosphate. ATP + beta-D-Glucose <=> ADP + beta-D-Glucose 6-phosphate (R01600, EC 2.7.1.2). Catalysed by glucokinase: glcK.
- alpha-D-Glucose <=> Dextrin. Dextrin + H2O <=> D-Glucose + Dextrin (R01791, EC 3.2.1.10). Catalysed by oligo-1,6-glucosidase: ycdG (BSUA_00333), malL (BSUA_03685).
- alpha-D-Glucose 6-phosphate <=> alpha-D-Glucose. Protein N(pi)-phospho-L-histidine + D-Glucose <=> Protein histidine + alpha-D-Glucose 6-phosphate (R02738, EC 2.7.1.199). Catalysed by sugar PTS system EIIA component: ypqE (BSUA_02390), yyzE (BSUA_04255); glucose PTS system EIICBA or EIICB component: ptsG (BSUA_01514).
- CTP <=> CMP. CTP + H2O <=> CMP + Diphosphate (R00515, EC 3.6.1.-). Catalysed by nucleoside triphosphate pyrophosphatase: maf (BSUA_02991).
- CMP <=> Cytidine. CMP + H2O <=> Cytidine + Orthophosphate (R00511, EC 3.1.3.5). Catalysed by 5'-nucleotidase: yunD; 2',3'-cyclic-nucleotide 2'-phosphodiesterase / 3'-nucleotidase / 5'-nucleotidase: yfkN.
- Cytidine <=> Uridine. Cytidine + H2O <=> Uridine + Ammonia (R01878, EC 3.5.4.5). Catalysed by cytidine deaminase: cdd (BSUA_02707).
- Cytidine <=> Cytosine. Cytidine + Orthophosphate <=> Cytosine + alpha-D-Ribose 1-phosphate (R02296, EC 2.4.2.2). Catalysed by pyrimidine-nucleoside phosphorylase: pdp.
- CMP <=> Cytidine. ATP + Cytidine <=> ADP + CMP (R00513, EC 2.7.1.48). Catalysed by uridine kinase: udk (BSUA_02915).
- CMP <=> Cytidine. UTP + Cytidine <=> UDP + CMP (R00516). Catalysed by uridine kinase: udk.
- CMP <=> Cytidine. GTP + Cytidine <=> GDP + CMP (R00517, EC 2.7.1.48). Catalysed by uridine kinase: udk.
- CMP <=> Cytidine. dATP + Cytidine <=> dADP + CMP (R01548). Catalysed by uridine kinase: udk.
- CMP <=> Cytidine. dGTP + Cytidine <=> dGDP + CMP (R02091). Catalysed by uridine kinase: udk.
- CMP <=> Cytidine. dCTP + Cytidine <=> dCDP + CMP (R02371). Catalysed by uridine kinase: udk.
- CMP <=> Cytidine. dUTP + Cytidine <=> dUDP + CMP (R02372). Catalysed by uridine kinase: udk.
- CDP <=> CMP. ATP + CMP <=> ADP + CDP (R00512, EC 2.7.4.25). Catalysed by CMP/dCMP kinase: cmk (BSUA_02458).
- dUDP <=> dUMP. ATP + dUMP <=> ADP + dUDP (R02098, EC 2.7.4.9). Catalysed by dTMP kinase: tmk.
- dUMP <=> dCMP. dCMP + H2O <=> dUMP + Ammonia (R01663, EC 3.5.4.12). Catalysed by dCMP deaminase: comEB (BSUA_02736).
- L-Lysine <=> (3S)-3,6-Diaminohexanoate (R00461, EC 5.4.3.2). Catalysed by lysine 2,3-aminomutase: kamA (BSUA_02121).
- D-Lysine <=> 6-Amino-2-oxohexanoate. D-Lysine + 2-Oxo acid <=> 6-Amino-2-oxohexanoate + D-Amino acid (R02851, EC 2.6.1.21). Catalysed by D-alanine transaminase: dat.
- L-Serine <=> D-Serine (R00589, EC 5.1.1.10). Catalysed by amino-acid racemase: racX.
- D-Serine <=> Pyruvate. D-Serine <=> Pyruvate + Ammonia (R00221, EC 4.3.1.18). Catalysed by D-serine dehydratase: dsdA (BSUA_02550).
- L-Serine <=> Dehydroalanine. L-Serine <=> Dehydroalanine + H2O (R00590, EC 4.3.1.17). Catalysed by L-serine dehydratase: sdaAB, sdaAA.
- L-Serine <=> 5,10-Methylenetetrahydromethanopterin. L-Serine + 5,6,7,8-Tetrahydromethanopterin <=> 5,10-Methylenetetrahydromethanopterin + Glycine + H2O (R09099, EC 2.1.2.1). Catalysed by glycine hydroxymethyltransferase: glyA.
- Chitosan <=> D-Glucosaminide. Chitosan + H2O <=> D-Glucosaminide + Chitosan (R02833, EC 3.2.1.132). Catalysed by chitosanase: csn (BSUA_02870).
- Chitobiose <=> N-Acetyl-D-glucosamine. Chitobiose + H2O <=> 2 N-Acetyl-D-glucosamine (R00022, EC 3.2.1.52). Catalysed by beta-N-acetylhexosaminidase: nagZ (BSUA_00210).
- Uroporphyrinogen I <=> Coproporphyrinogen I. Uroporphyrinogen I <=> Coproporphyrinogen I + 4 CO2 (R04972, EC 4.1.1.37). Catalysed by uroporphyrinogen decarboxylase: hemE.
- Heme <=> Heme O. Heme + H2O + trans,trans-Farnesyl diphosphate <=> Heme O + Diphosphate (R07411, EC 2.5.1.141). Catalysed by heme o synthase: ctaO (BSUA_01316), ctaB (BSUA_01617).
- Heme O <=> Heme A. Heme O + H2O + 2 Acceptor <=> Heme A + 2 Reduced acceptor (R07412, EC 1.17.99.9). Catalysed by heme a synthase: ctaA (BSUA_01616).
- Hydroxyproline <=> L-1-Pyrroline-3-hydroxy-5-carboxylate. Hydroxyproline + NAD+ <=> L-1-Pyrroline-3-hydroxy-5-carboxylate + NADH + H+ (R03291, EC 1.5.1.2). Catalysed by pyrroline-5-carboxylate reductase: proG, proH, proI.
- Hydroxyproline <=> L-1-Pyrroline-3-hydroxy-5-carboxylate. Hydroxyproline + NADP+ <=> L-1-Pyrroline-3-hydroxy-5-carboxylate + NADPH + H+ (R03293, EC 1.5.1.2). Catalysed by pyrroline-5-carboxylate reductase: proG, proH, proI.
- alpha-D-Ribose 1-phosphate <=> D-Ribose 5-phosphate (R01057, EC 5.4.2.2, 5.4.2.7). Catalysed by phosphoglucomutase: pgcA; phosphopentomutase: drm (BSUA_02521).
- UMP <=> UTP. UTP + H2O <=> UMP + Diphosphate (R00662, EC 3.6.1.-). Catalysed by nucleoside triphosphate pyrophosphatase: maf.
- UMP <=> Uridine. UMP + H2O <=> Uridine + Orthophosphate (R00963, EC 3.1.3.5). Catalysed by 5'-nucleotidase: yunD; 2',3'-cyclic-nucleotide 2'-phosphodiesterase / 3'-nucleotidase / 5'-nucleotidase: yfkN.
- UMP <=> Uracil. UMP + Diphosphate <=> Uracil + 5-Phospho-alpha-D-ribose 1-diphosphate (R00966, EC 2.4.2.9). Catalysed by uracil phosphoribosyltransferase: upp (BSUA_03924); pyrimidine operon attenuation protein / uracil phosphoribosyltransferase: pyrR (BSUA_01677).
- UMP <=> Uridine. UTP + Uridine <=> UDP + UMP (R00967). Catalysed by uridine kinase: udk.
- UMP <=> Uridine. GTP + Uridine <=> GDP + UMP (R00968, EC 2.7.1.48). Catalysed by uridine kinase: udk.
- UMP <=> Uridine. ITP + Uridine <=> IDP + UMP (R00970). Catalysed by uridine kinase: udk.
- UMP <=> Uridine. dGTP + Uridine <=> dGDP + UMP (R01880). Catalysed by uridine kinase: udk.
- UMP <=> Uridine. dTTP + Uridine <=> dTDP + UMP (R02097). Catalysed by uridine kinase: udk.
- UMP <=> Uridine. dCTP + Uridine <=> dCDP + UMP (R02327). Catalysed by uridine kinase: udk.
- UMP <=> Uridine. dUTP + Uridine <=> dUDP + UMP (R02332). Catalysed by uridine kinase: udk.
- Thiamin diphosphate <=> Thiamin monophosphate. Thiamin diphosphate + H2O <=> Thiamin monophosphate + Orthophosphate (R00615, EC 3.6.1.-). Catalysed by ribosome biogenesis GTPase / thiamine phosphate phosphatase: cpgA.
- Thiamin diphosphate <=> Thiamin triphosphate. Thiamin diphosphate + ADP <=> Thiamin triphosphate + AMP (R11319, EC 2.7.4.3). Catalysed by adenylate kinase: adk.
- Inositol 1-phosphate <=> myo-Inositol. Inositol 1-phosphate + H2O <=> myo-Inositol + Orthophosphate (R01185, EC 3.1.3.25). Catalysed by myo-inositol-1(or 4)-monophosphatase: suhB.
- myo-Inositol <=> 2,4,6/3,5-Pentahydroxycyclohexanone. myo-Inositol + NAD+ <=> 2,4,6/3,5-Pentahydroxycyclohexanone + NADH + H+ (R01183, EC 1.1.1.18). Catalysed by myo-inositol 2-dehydrogenase / D-chiro-inositol 1-dehydrogenase: yrbE (BSUA_02962), iolG (BSUA_04212).
- 2,4,6/3,5-Pentahydroxycyclohexanone <=> 3D-3,5/4-Trihydroxycyclohexane-1,2-dione. 2,4,6/3,5-Pentahydroxycyclohexanone <=> 3D-3,5/4-Trihydroxycyclohexane-1,2-dione + H2O (R02782, EC 4.2.1.44). Catalysed by inosose dehydratase: iolE (BSUA_04214).
- 3D-3,5/4-Trihydroxycyclohexane-1,2-dione <=> 5-Deoxy-D-glucuronate. 3D-3,5/4-Trihydroxycyclohexane-1,2-dione + H2O <=> 5-Deoxy-D-glucuronate (R08603, EC 3.7.1.22). Catalysed by 3D-(3,5/4)-trihydroxycyclohexane-1,2-dione acylhydrolase (decyclizing): iolD (BSUA_04215).
- 5-Deoxy-D-glucuronate <=> 2-Deoxy-5-keto-D-gluconic acid (R08503, EC 5.3.1.30). Catalysed by 5-deoxy-glucuronate isomerase: iolB (BSUA_04217).
- Links Menaquinol and Menaquinone. 2 Menaquinol + Oxygen + n H+ <=> 2 Menaquinone + 2 H2O + n H+ (R09492, EC 7.1.1.5). Catalysed by cytochrome aa3-600 menaquinol oxidase subunit II: qoxA (BSUA_04053); cytochrome aa3-600 menaquinol oxidase subunit I: qoxB (BSUA_04052); cytochrome aa3-600 menaquinol oxidase subunit III: qoxC (BSUA_04051); cytochrome aa3-600 menaquinol oxidase subunit IV: qoxD (BSUA_04050).
- Menaquinone <=> Menaquinol. Menaquinone + H+ + NADH <=> Menaquinol + NAD+ (R02964, EC 1.6.5.2). Catalysed by NAD(P)H dehydrogenase (quinone): yhcB (BSUA_00998).
- 2-Polyprenyl-6-methoxy-1,4-benzoquinone <=> 2-Polyprenyl-3-methyl-6-methoxy-1,4-benzoquinone. 2-Polyprenyl-6-methoxy-1,4-benzoquinone + S-Adenosyl-L-methionine <=> 2-Polyprenyl-3-methyl-6-methoxy-1,4-benzoquinone + S-Adenosyl-L-homocysteine (R08774). Catalysed by demethylmenaquinone methyltransferase / 2-methoxy-6-polyprenyl-1,4-benzoquinol methylase: menH.
- Links Ubiquinol and Ubiquinone. 2 Ubiquinol + Oxygen + 4 H+ <=> 2 Ubiquinone + 2 H2O + 4 H+ (R11325, EC 7.1.1.7). Catalysed by cytochrome bd ubiquinol oxidase subunit I: ythA (BSUA_03261), cydA (BSUA_04115); cytochrome bd ubiquinol oxidase subunit II: ythB (BSUA_03262), cydB (BSUA_04114).
- L-Homocysteine <=> Hydrogen sulfide. L-Homocysteine + H2O <=> Hydrogen sulfide + Ammonia + 2-Oxobutanoate (R01283, EC 4.4.1.2). Catalysed by cystathionine gamma-lyase / homocysteine desulfhydrase: mccB.
- L-Homocysteine <=> L-Methionine. S-Methyl-L-methionine + L-Homocysteine <=> 2 L-Methionine (R11063, EC 2.1.1.10). Catalysed by homocysteine S-methyltransferase: ybgG (BSUA_00289).
- meso-2,6-Diaminoheptanedioate <=> UDP-N-acetylmuramoyl-L-alanyl-gamma-D-glutamyl-meso-2,6-diaminopimelate. ATP + UDP-N-acetylmuramoyl-L-alanyl-D-glutamate + meso-2,6-Diaminoheptanedioate <=> ADP + Orthophosphate + UDP-N-acetylmuramoyl-L-alanyl-gamma-D-glutamyl-meso-2,6-diaminopimelate (R02788, EC 6.3.2.13). Catalysed by UDP-N-acetylmuramoyl-L-alanyl-D-glutamate--2,6-diaminopimelate ligase: murE (BSUA_01648).
